# Cardiolipin Biosynthesis CL(18:2(9Z,12Z)/16:1(9Z)/20:3(11Z,14Z,17Z)/18:2(9Z,12Z)) (SMP0217135)

Organism: Homo sapiens
Category: Metabolite Pathway / Metabolic

## Summary
Cardiolipin (CL) is an important component of the inner mitochondrial membrane where it constitutes about 20% of the total lipid composition. It is essential for the optimal function of numerous enzymes that are involved in mitochondrial energy metabolism (Wikipedia). Cardiolipin biosynthesis occurs mainly in the mitochondria, but there also exists an alternative synthesis route for CDP-diacylglycerol that takes place in the endoplasmic reticulum. This second route may supplement this pathway. All membrane-localized enzymes are coloured dark green in the image. First, dihydroxyacetone phosphate (or glycerone phosphate) from glycolysis is used by the cytosolic enzyme glycerol-3-phosphate dehydrogenase [NAD(+)] to synthesize sn-glycerol 3-phosphate. Second, the mitochondrial outer membrane enzyme glycerol-3-phosphate acyltransferase esterifies an acyl-group to the sn-1 position of sn-glycerol 3-phosphate to form 1-acyl-sn-glycerol 3-phosphate (lysophosphatidic acid or LPA). Third, the enzyme 1-acyl-sn-glycerol-3-phosphate acyltransferase converts LPA into phosphatidic acid (PA or 1,2-diacyl-sn-glycerol 3-phosphate) by esterifying an acyl-group to the sn-2 position of the glycerol backbone. PA is then transferred to the inner mitochondrial membrane to continue cardiolipin synthesis. Fourth, magnesium-dependent phosphatidate cytidylyltransferase catalyzes the conversion of PA into CDP-diacylglycerol. Fifth, CDP-diacylglycerol--glycerol-3-phosphate 3-phosphatidyltransferase synthesizes phosphatidylglycerophosphate (PGP). Sixth, phosphatidylglycerophosphatase and protein-tyrosine phosphatase dephosphorylates PGP to form phosphatidylglycerol (PG). Last, cardiolipin synthase catalyzes the synthesis of cardiolipin by transferring a phosphatidyl group from a second CDP-diacylglycerol to PG. It requires a divalent metal cation cofactor.

## References
PMID 16678169, PMID 21173190, PMID 22409430, PMID 18238778, PMID 16460752, PMID 24549054, PMID 7772607, PMID 14702039, PMID 17974005